One subsystem of Putida_base (Unsaif/metabolic_modelling_advancements), a genome-scale metabolic model of an organism or community that the file does not name: 6 reactions and 4 genes.
The model file names no subsystems; reactions are grouped by the subsystem or pathway that their identifiers have in BiGG, VMH, KEGG or MetaCyc, so a group may be only a fragment of its pathway.

1. 4 hydroxyphenylacetate 3 monooxygenase nadh, EC 1.14.14.9
   H+ + NADH + O2 + 4-Hydroxyphenylacetate => H2O + NAD+ + 3-4-Dihydroxyphenylacetate  (cytosol)
   Genes: NP_744841.2

2. 3 4 dihydroxyphenylacetate 2 3 dioxygenase, EC 1.13.11.15
   O2 + 3-4-Dihydroxyphenylacetate => H+ + 2-Hydroxy-5-carboxymethylmuconate-Semialdehyde  (cytosol)

3. 4 carboxy 2 hydroxymuconate 6 semialdehyde dehydrogenase, EC 1.2.1.60
   H2O + NAD+ + 2-Hydroxy-5-carboxymethylmuconate-Semialdehyde => 2 H+ + NADH + 5-Carboxymethyl-2-hydroxymuconate  (cytosol)
   Genes: NP_742826.1 or NP_745782.1

4. 5 carboxy 2 oxohept 3 enedioate decarboxylation
   H+ + 5-Carboxy-2-oxohept-3-enedioate => CO2 + 2-Hydroxyhepta-2-4-dienedioate  (cytosol)
   Genes: NP_747254.1

5. 2hh24dd hydratase
   H2O + 2-Hydroxyhepta-2-4-dienedioate => 4-Hydroxy-2-ketopimelate  (cytosol)

6. 4h2kpi Lyase, EC 4.1.2.52
   4-Hydroxy-2-ketopimelate => Pyruvate + Succinic semialdehyde  (cytosol)

Subsystem: 4 hydroxyphenylacetate catabolism